Path2Models BMID000000141604: genome-scale metabolic model of Salinispora tropica (strain ATCC BAA-916 / DSM 44818 / CNB-440)
Generated automatically from KEGG and MetaCyc with the SuBliMinaL Toolbox for the Path2Models project (PMID 24180668). The file also holds 2054 placeholder transport steps without genes, one for each metabolite, which are not listed.

The model has 2080 reactions, 4044 metabolites and 1670 genes. Metabolites by compartment: intracellular 2006, extracellular 2005, biomass 33.
The model assigns no subsystems; reactions are grouped by the KEGG pathway of their KEGG reaction, so a group may be only a fragment of its pathway. Arrows are two-way because the pipeline did not curate directions.

Subsystems (reactions, genes):
- Reactions with no subsystem: 817, 593
- Purine metabolism: 85, 129
- Pyrimidine metabolism: 69, 76
- Porphyrin and chlorophyll metabolism: 53, 56
- Arginine and proline metabolism: 48, 88
- Fatty acid biosynthesis: 46, 29
- Glycolysis / Gluconeogenesis: 42, 82
- Pyruvate metabolism: 36, 83
- Nicotinate and nicotinamide metabolism: 36, 27
- Glycine, serine and threonine metabolism: 35, 59
- Cysteine and methionine metabolism: 33, 43
- Valine, leucine and isoleucine degradation: 31, 50
- Carbon fixation pathways in prokaryotes: 31, 90
- Pentose phosphate pathway: 30, 46
- Alanine, aspartate and glutamate metabolism: 30, 61
- Phenylalanine, tyrosine and tryptophan biosynthesis: 29, 42
- Methane metabolism: 28, 60
- Amino sugar and nucleotide sugar metabolism: 28, 46
- Glyoxylate and dicarboxylate metabolism: 27, 45
- Fatty acid degradation: 26, 69
- Aminoacyl-tRNA biosynthesis: 26, 56
- Citrate cycle (TCA cycle): 25, 46
- Butanoate metabolism: 25, 57
- Valine, leucine and isoleucine biosynthesis: 24, 27
- Phenylalanine metabolism: 23, 63
- One carbon pool by folate: 22, 19
- Carbon fixation in photosynthetic organisms: 21, 34
- Tryptophan metabolism: 21, 50
- Terpenoid backbone biosynthesis: 21, 36
- Propanoate metabolism: 20, 48
- Fatty acid elongation: 20, 37
- Pantothenate and CoA biosynthesis: 20, 38
- Streptomycin biosynthesis: 20, 22
- Vitamin B6 metabolism: 20, 18
- Starch and sucrose metabolism: 19, 31
- Histidine metabolism: 19, 37
- Folate biosynthesis: 19, 23
- Ubiquinone and other terpenoid-quinone biosynthesis: 17, 15
- Tyrosine metabolism: 17, 37
- Nitrogen metabolism: 17, 37
- Lysine biosynthesis: 17, 28
- Peptidoglycan biosynthesis: 16, 26
- Biotin metabolism: 16, 22
- Biosynthesis of unsaturated fatty acids: 15, 22
- Glycerophospholipid metabolism: 15, 22
- Fructose and mannose metabolism: 14, 20
- Lysine degradation: 14, 43
- Benzoate degradation: 14, 52
- Chlorocyclohexane and chlorobenzene degradation: 14, 8
- Selenocompound metabolism: 14, 20
- Galactose metabolism: 13, 15
- Glutathione metabolism: 13, 19
- Sulfur metabolism: 13, 16
- Riboflavin metabolism: 13, 20
- Dioxin degradation: 12, 24
- Carotenoid biosynthesis: 12, 4
- Chloroalkane and chloroalkene degradation: 11, 10
- Thiamine metabolism: 11, 14
- Steroid degradation: 11, 21
- Inositol phosphate metabolism: 10, 17
- Cyanoamino acid metabolism: 10, 21
- Aminobenzoate degradation: 9, 22
- beta-Alanine metabolism: 8, 17
- Xylene degradation: 8, 21
- Taurine and hypotaurine metabolism: 7, 12
- Glycerolipid metabolism: 7, 14
- Phenylpropanoid biosynthesis: 7, 7
- Pentose and glucuronate interconversions: 6, 14
- Ascorbate and aldarate metabolism: 6, 11
- D-Glutamine and D-glutamate metabolism: 6, 24
- Geraniol degradation: 6, 18
- Styrene degradation: 6, 11
- alpha-Linolenic acid metabolism: 6, 17
- Biosynthesis of type II polyketide backbone: 6, 5
- C5-Branched dibasic acid metabolism: 5, 10
- Biosynthesis of vancomycin group antibiotics: 5, 6
- Polycyclic aromatic hydrocarbon degradation: 5, 5
- Limonene and pinene degradation: 5, 9
- Bisphenol degradation: 4, 2
- Polyketide sugar unit biosynthesis: 4, 9
- Sphingolipid metabolism: 4, 3
- Toluene degradation: 4, 11
- Lipoic acid metabolism: 4, 2
- Biosynthesis of type II polyketide products: 4, 2
- Steroid hormone biosynthesis: 4, 2
- Synthesis and degradation of ketone bodies: 3, 10
- Glucosinolate biosynthesis: 3, 5
- Tropane, piperidine and pyridine alkaloid biosynthesis: 3, 2
- Caprolactam degradation: 3, 8
- Butirosin and neomycin biosynthesis: 3, 9
- Naphthalene degradation: 3, 5
- Primary bile acid biosynthesis: 3, 1
- Sesquiterpenoid and triterpenoid biosynthesis: 3, 1
- Penicillin and cephalosporin biosynthesis: 2, 5
- Novobiocin biosynthesis: 2, 4
- Isoquinoline alkaloid biosynthesis: 2, 2
- Stilbenoid, diarylheptanoid and gingerol biosynthesis: 2, 4
- Fluorobenzoate degradation: 2, 1
- D-Alanine metabolism: 2, 9
- Ethylbenzene degradation: 2, 5
- Glycosphingolipid biosynthesis - ganglio series: 2, 1
- Retinol metabolism: 2, 3
- Glycosaminoglycan degradation: 2, 1
- Steroid biosynthesis: 2, 1
- Monoterpenoid biosynthesis: 2, 0
- Biosynthesis of 12-, 14- and 16-membered macrolides: 2, 0
- Flavonoid biosynthesis: 1, 2
- Benzoxazinoid biosynthesis: 1, 4
- Tetracycline biosynthesis: 1, 5
- Aflatoxin biosynthesis: 1, 5
- Ether lipid metabolism: 1, 2
- Arachidonic acid metabolism: 1, 2
- Linoleic acid metabolism: 1, 4
- Zeatin biosynthesis: 1, 1
- Lipopolysaccharide biosynthesis: 1, 2
- N-Glycan biosynthesis: 1, 2
- Phosphonate and phosphinate metabolism: 1, 1
- Biosynthesis of ansamycins: 1, 2
- Brassinosteroid biosynthesis: 1, 1
- Insect hormone biosynthesis: 1, 0
- Atrazine degradation: 1, 1

Biomass reaction BIOMASS_REACTION: glycine + L-tyrosine zwitterion + L-aspartate(1-) + L-lysinium(1+) + L-threonine zwitterion + L-isoleucine zwitterion + L-leucine zwitterion + L-valine zwitterion + L-argininium(1+) + L-asparagine zwitterion + glutamate(1-) + L-glutamine zwitterion + L-proline + L-histidine zwitterion + L-alanine zwitterion + L-serine + L-cysteine zwitterion + L-methionine zwitterion + L-phenylalanine + L-tryptophan zwitterion + AMP + GMP(3-) + CMP + UMP(2-) + dAMP + dGMP(2-) + dCMP(2-) + dTMP + glycogen + ATP => ADP + phosphate + biomass